Lysine metabolism in Clostridium sticklandii DSM 519
Subsystem of AGORA 1.03 Clostridium sticklandii DSM 519, a genome-scale metabolic model of Clostridium sticklandii DSM 519. It holds 14 reactions and 10 genes.

1. 3-aminobutyryl-CoA ammonia-lyase (3ABUTCOAL)
   L-3-Aminobutyryl-CoA + H+ -> crotonoyl-CoA(4-) + Ammonium  (cytosol)
   Genes: g.1828.peg.1616

2. Lysine biosynthesis AAA pathway 2/AcetylCoA to Lysine (ACCOALYS2)
   N2-Acetyl-L-aminoadipyl-delta-phosphate + NADPH -> N2-Acetyl-L-aminoadipate semialdehyde + NADP+ + phosphate  (cytosol)
   Genes: g.1828.peg.569

3. N-acetyl-L,L-diaminopimelate deacetylase (DAPDA), EC 3.5.1.47
   H2O + N6-Acetyl-LL-2,6-diaminoheptanedioate <-> LL-2,6-Diaminoheptanedioate + acetate  (cytosol)
   Genes: g.1828.peg.2354

4. diaminopimelate epimerase (DAPE), EC 5.1.1.7
   LL-2,6-Diaminoheptanedioate <-> meso-2,6-Diaminoheptanedioate  (cytosol)
   Genes: g.1828.peg.251

5. diaminopimelate decarboxylase (DAPDC), EC 4.1.1.20
   meso-2,6-Diaminoheptanedioate + H+ -> CO2 + L-lysinium(1+)  (cytosol)
   Genes: g.1828.peg.1207

6. Lysine 2,3-aminomutase (EC 5.4.3.2) (LYSAM)
   L-lysinium(1+) <-> (3S)-3,6-Diaminohexanoate  (cytosol)
   Genes: g.1828.peg.105

7. (3S)-3,6-Diaminohexanoate 5,6-aminomutase (36DAHXI)
   (3S)-3,6-Diaminohexanoate <-> (3S,5S)-3,5-Diaminocaproate  (cytosol)
   Genes: g.1828.peg.695 or g.1828.peg.853

8. lysine decarboxylase (LYSDC), EC 4.1.1.18
   H+ + L-lysinium(1+) -> 1,5-Diaminopentane + CO2  (cytosol)
   Genes: g.1828.peg.2173 or g.1828.peg.1379

9. Cadaverine aminotranferase (DAPAT)
   1,5-Diaminopentane + 2-Oxoglutarate -> L-glutamate(1-) + H2O + H+ + Piperideine  (cytosol)

10. 5-aminopentanoate:2-oxoglutarate aminotransferase (APTNAT), EC 2.6.1.48
   5-Aminopentanoate + 2-Oxoglutarate <-> L-glutamate(1-) + 5-Oxopentanoate  (cytosol)

11. glutarate-semialdehyde:NAD+ oxidoreductase (OXPTNDH), EC 1.2.1.20
   H2O + NAD+ + 5-Oxopentanoate <-> Glutarate + 2 H+ + NADH  (cytosol)

12. glutaryl-CoA synthetase (GLCOAS), EC 6.2.1.6
   ATP + CoA + Glutarate -> ADP + glutaryl-CoA(5-) + phosphate  (cytosol)

13. Piperideine dehydrogenase (PPRDNDH), EC 1.5.1
   2 H2O + NAD+ + Piperideine -> 5-Aminopentanoate + H+ + NADH  (cytosol)

14. L-2-Amino-6-oxopimelate conversion to 2,3,4,5-Tetrahydrodipicolinate (spontaneous) (L2A6ODs)
   L-2-Amino-6-oxopimelate -> H2O + H+ + 2,3,4,5-Tetrahydrodipicolinate  (cytosol)
   Genes: unknown gene